One subsystem of Pseudomonas_E_iridis_S35_bc30_testmultiplegenomes (TheMEMOLab/SalmonMicrobialGenomeAtlas_SMGA), a genome-scale metabolic model of an organism or community that the file does not name: 35 reactions and 25 genes.
The model file names no subsystems; reactions are grouped by the subsystem or pathway that their identifiers have in BiGG, VMH, KEGG or MetaCyc, so a group may be only a fragment of its pathway.

reaction | equation | compartment | EC | gene rule | PMID
Acetyl CoA carbon dioxide ligase ADP forming | ATP + Bicarbonate + Acetyl-CoA → H+ + ADP + Phosphate + Malonyl CoA | cytosol | 6.4.1.2 | Pseudomonas_E_iridis_S35_bc30__testmultiplegenomes.RAST.CDS.4370 or Pseudomonas_E_iridis_S35_bc30__testmultiplegenomes.RAST.CDS.445 or Pseudomonas_E_iridis_S35_bc30__testmultiplegenomes.RAST.CDS.3544 | -
Malonyl CoA acyl carrier protein S malonyltransferase | H+ + Malonyl CoA + ACP ⇌ CoA + Malonyl-[acyl-carrier protein] | cytosol | 2.3.1.39, 2.3.1.85, 2.3.1.86 | (Pseudomonas_E_iridis_S35_bc30__testmultiplegenomes.RAST.CDS.5081 or Pseudomonas_E_iridis_S35_bc30__testmultiplegenomes.RAST.CDS.1385 or Pseudomonas_E_iridis_S35_bc30__testmultiplegenomes.RAST.CDS.5082) or (Pseudomonas_E_iridis_S35_bc30__testmultiplegenomes.RAST.CDS.182 or Pseudomonas_E_iridis_S35_bc30__testmultiplegenomes.RAST.CDS.1383) | -
Octanoyl acyl carrier protein malonyl acyl carrier protein C acyltransferase decarboxylating | Octanoyl-ACP (n-C8:0ACP) + Malonyl-[acyl-carrier protein] → CO2 + 3 Oxodecanoyl acyl carrier protein + ACP | cytosol | 2.3.1.179, 2.3.1.180, 2.3.1.41 | Pseudomonas_E_iridis_S35_bc30__testmultiplegenomes.RAST.CDS.1321 or (Pseudomonas_E_iridis_S35_bc30__testmultiplegenomes.RAST.CDS.1386 or Pseudomonas_E_iridis_S35_bc30__testmultiplegenomes.RAST.CDS.1499) or Pseudomonas_E_iridis_S35_bc30__testmultiplegenomes.RAST.CDS.5096 or Pseudomonas_E_iridis_S35_bc30__testmultiplegenomes.RAST.CDS.5078 | -
3R 3 Hydroxydecanoyl acyl carrier protein NADP plus oxidoreductase | NADP+ + 3R 3 Hydroxydecanoyl acyl carrier protein ⇌ H+ + NADPH + 3 Oxodecanoyl acyl carrier protein | cytosol | 1.1.1.100, 2.3.1.85, 2.3.1.86 | Pseudomonas_E_iridis_S35_bc30__testmultiplegenomes.RAST.CDS.5098 or Pseudomonas_E_iridis_S35_bc30__testmultiplegenomes.RAST.CDS.1384 | -
acetyl CoA acyl carrier protein S acetyltransferase | Acetyl-CoA + ACP ⇌ CoA + Acetyl-ACP | cytosol | 2.3.1.179, 2.3.1.180, 2.3.1.38 | Pseudomonas_E_iridis_S35_bc30__testmultiplegenomes.RAST.CDS.1385 or Pseudomonas_E_iridis_S35_bc30__testmultiplegenomes.RAST.CDS.5082 or Pseudomonas_E_iridis_S35_bc30__testmultiplegenomes.RAST.CDS.5081 | -
Acyl acyl carrier protein malonyl acyl carrier protein C acyltransferase decarboxylating | Malonyl-[acyl-carrier protein] + Acetyl-ACP → CO2 + Acetoacetyl-ACP + ACP | cytosol | 2.3.1.179, 2.3.1.180, 2.3.1.41 | Pseudomonas_E_iridis_S35_bc30__testmultiplegenomes.RAST.CDS.1321 or Pseudomonas_E_iridis_S35_bc30__testmultiplegenomes.RAST.CDS.5099 or (Pseudomonas_E_iridis_S35_bc30__testmultiplegenomes.RAST.CDS.1499 or Pseudomonas_E_iridis_S35_bc30__testmultiplegenomes.RAST.CDS.1386) or Pseudomonas_E_iridis_S35_bc30__testmultiplegenomes.RAST.CDS.5096 or Pseudomonas_E_iridis_S35_bc30__testmultiplegenomes.RAST.CDS.5078 | -
Acyl carrier protein acetyltransferase | H+ + CoA + Palmitoyl-ACP (n-C16:0ACP) ⇌ Palmitoyl-CoA (n-C16:0CoA) + ACP | cytosol | - | Pseudomonas_E_iridis_S35_bc30__testmultiplegenomes.RAST.CDS.1383 or Pseudomonas_E_iridis_S35_bc30__testmultiplegenomes.RAST.CDS.182 | -
3R 3 Hydroxybutanoyl acyl carrier protein NADP plus oxidoreductase | NADP+ + 3R 3 Hydroxybutanoyl acyl carrier protein ⇌ NADPH + Acetoacetyl-ACP | cytosol | 1.1.1.100, 2.3.1.85, 2.3.1.86 | Pseudomonas_E_iridis_S35_bc30__testmultiplegenomes.RAST.CDS.5098 or Pseudomonas_E_iridis_S35_bc30__testmultiplegenomes.RAST.CDS.1384 | -
Tetradecanoyl acyl carrier protein malonyl acyl carrier protein C acyltransferase decarboxylating | Myristoyl-ACP (n-C14:0ACP) + Malonyl-[acyl-carrier protein] → CO2 + 3 Oxohexadecanoyl acp + ACP | cytosol | 2.3.1.179, 2.3.1.180, 2.3.1.41 | Pseudomonas_E_iridis_S35_bc30__testmultiplegenomes.RAST.CDS.1321 or Pseudomonas_E_iridis_S35_bc30__testmultiplegenomes.RAST.CDS.5099 or (Pseudomonas_E_iridis_S35_bc30__testmultiplegenomes.RAST.CDS.1386 or Pseudomonas_E_iridis_S35_bc30__testmultiplegenomes.RAST.CDS.1499) or Pseudomonas_E_iridis_S35_bc30__testmultiplegenomes.RAST.CDS.5096 or Pseudomonas_E_iridis_S35_bc30__testmultiplegenomes.RAST.CDS.5078 | -
3R 3 Hydroxypalmitoyl acyl carrier protein NADP plus oxidoreductase | NADP+ + 3R 3 Hydroxypalmitoyl acyl carrier protein ⇌ NADPH + 3 Oxohexadecanoyl acp | cytosol | 1.1.1.100, 2.3.1.85, 2.3.1.86 | Pseudomonas_E_iridis_S35_bc30__testmultiplegenomes.RAST.CDS.5098 or Pseudomonas_E_iridis_S35_bc30__testmultiplegenomes.RAST.CDS.1384 | -
dodecanoyl acyl carrier protein malonyl acyl carrier protein C acyltransferase decarboxylating | Dodecanoyl-ACP (n-C12:0ACP) + Malonyl-[acyl-carrier protein] → CO2 + 3 Oxotetradecanoyl acyl carrier protein + ACP | cytosol | 2.3.1.179, 2.3.1.180, 2.3.1.41 | Pseudomonas_E_iridis_S35_bc30__testmultiplegenomes.RAST.CDS.1321 or (Pseudomonas_E_iridis_S35_bc30__testmultiplegenomes.RAST.CDS.1386 or Pseudomonas_E_iridis_S35_bc30__testmultiplegenomes.RAST.CDS.1499) or Pseudomonas_E_iridis_S35_bc30__testmultiplegenomes.RAST.CDS.5096 or Pseudomonas_E_iridis_S35_bc30__testmultiplegenomes.RAST.CDS.5078 | -
3R 3 Hydroxytetradecanoyl acyl carrier protein NADP plus oxidoreductase | NADP+ + (R)-3-Hydroxytetradecanoyl-[acyl-carrier protein] ⇌ NADPH + 3 Oxotetradecanoyl acyl carrier protein | cytosol | 1.1.1.100, 2.3.1.85, 2.3.1.86 | Pseudomonas_E_iridis_S35_bc30__testmultiplegenomes.RAST.CDS.1384 | -
butyryl acyl carrier protein malonyl acyl carrier protein C acyltransferase decarboxylating | Butyryl-ACP (n-C4:0ACP) + Malonyl-[acyl-carrier protein] → CO2 + 3 Oxohexanoyl acyl carrier protein + ACP | cytosol | 2.3.1.179, 2.3.1.180, 2.3.1.41 | Pseudomonas_E_iridis_S35_bc30__testmultiplegenomes.RAST.CDS.1321 or Pseudomonas_E_iridis_S35_bc30__testmultiplegenomes.RAST.CDS.5099 or (Pseudomonas_E_iridis_S35_bc30__testmultiplegenomes.RAST.CDS.1499 or Pseudomonas_E_iridis_S35_bc30__testmultiplegenomes.RAST.CDS.1386) or Pseudomonas_E_iridis_S35_bc30__testmultiplegenomes.RAST.CDS.5096 or Pseudomonas_E_iridis_S35_bc30__testmultiplegenomes.RAST.CDS.5078 | -
3R 3 Hydroxyhexanoyl acyl carrier protein NADP plus oxidoreductase | NADP+ + 3 Hydroxyhexanoyl acp ⇌ NADPH + 3 Oxohexanoyl acyl carrier protein | cytosol | 1.1.1.100, 2.3.1.85, 2.3.1.86 | Pseudomonas_E_iridis_S35_bc30__testmultiplegenomes.RAST.CDS.5098 or Pseudomonas_E_iridis_S35_bc30__testmultiplegenomes.RAST.CDS.1384 | -
Decanoyl acyl carrier protein malonyl acyl carrier protein C acyltransferase decarboxylating | Decanoyl-ACP (n-C10:0ACP) + Malonyl-[acyl-carrier protein] → CO2 + 3 Oxododecanoyl acyl carrier protein + ACP | cytosol | 2.3.1.179, 2.3.1.180, 2.3.1.41 | Pseudomonas_E_iridis_S35_bc30__testmultiplegenomes.RAST.CDS.1321 or (Pseudomonas_E_iridis_S35_bc30__testmultiplegenomes.RAST.CDS.1386 or Pseudomonas_E_iridis_S35_bc30__testmultiplegenomes.RAST.CDS.1499) or Pseudomonas_E_iridis_S35_bc30__testmultiplegenomes.RAST.CDS.5096 or Pseudomonas_E_iridis_S35_bc30__testmultiplegenomes.RAST.CDS.5078 | -
3R 3 Hydroxydodecanoyl acyl carrier protein NADP plus oxidoreductase | NADP+ + 3 Hydroxydodecanoyl acyl carrier protein ⇌ NADPH + 3 Oxododecanoyl acyl carrier protein | cytosol | 1.1.1.100, 2.3.1.85, 2.3.1.86 | Pseudomonas_E_iridis_S35_bc30__testmultiplegenomes.RAST.CDS.1384 | -
hexanoyl acyl carrier protein malonyl acyl carrier protein C acyltransferase decarboxylating | H+ + Hexanoyl-ACP (n-C6:0ACP) + Malonyl-[acyl-carrier protein] → CO2 + 3 Oxooctanoyl acyl carrier protein + ACP | cytosol | 2.3.1.179, 2.3.1.180, 2.3.1.41 | Pseudomonas_E_iridis_S35_bc30__testmultiplegenomes.RAST.CDS.1321 or Pseudomonas_E_iridis_S35_bc30__testmultiplegenomes.RAST.CDS.5099 or (Pseudomonas_E_iridis_S35_bc30__testmultiplegenomes.RAST.CDS.1386 or Pseudomonas_E_iridis_S35_bc30__testmultiplegenomes.RAST.CDS.1499) or Pseudomonas_E_iridis_S35_bc30__testmultiplegenomes.RAST.CDS.5096 or Pseudomonas_E_iridis_S35_bc30__testmultiplegenomes.RAST.CDS.5078 | -
3R 3 Hydroxyoctanoyl acyl carrier protein NADP plus oxidoreductase | NADP+ + 3 Hydroxyoctanoyl acyl carrier protein ⇌ H+ + NADPH + 3 Oxooctanoyl acyl carrier protein | cytosol | 1.1.1.100, 2.3.1.85, 2.3.1.86 | Pseudomonas_E_iridis_S35_bc30__testmultiplegenomes.RAST.CDS.5098 or Pseudomonas_E_iridis_S35_bc30__testmultiplegenomes.RAST.CDS.1384 | -
FabH | Acetyl-CoA + Malonyl-[acyl-carrier protein] → CO2 + CoA + Acetoacetyl-ACP | cytosol | 2.3.1.180 | Pseudomonas_E_iridis_S35_bc30__testmultiplegenomes.RAST.CDS.3975 | -
Palmitate CoA ligase AMP forming | ATP + CoA + Hexadecanoate (n-C16:0) → H+ + Diphosphate + AMP + Palmitoyl-CoA (n-C16:0CoA) | cytosol | 6.2.1.3 | Pseudomonas_E_iridis_S35_bc30__testmultiplegenomes.RAST.CDS.1171 or Pseudomonas_E_iridis_S35_bc30__testmultiplegenomes.RAST.CDS.2609 or Pseudomonas_E_iridis_S35_bc30__testmultiplegenomes.RAST.CDS.1329 or Pseudomonas_E_iridis_S35_bc30__testmultiplegenomes.RAST.CDS.1170 or Pseudomonas_E_iridis_S35_bc30__testmultiplegenomes.RAST.CDS.2123 | -
3R 3 Hydroxybutanoyl acyl carrier protein hydro lyase | 3R 3 Hydroxybutanoyl acyl carrier protein ⇌ H2O + But-2-enoyl-[acyl-carrier protein] | cytosol | 4.2.1.58 | Pseudomonas_E_iridis_S35_bc30__testmultiplegenomes.RAST.CDS.4376 or Pseudomonas_E_iridis_S35_bc30__testmultiplegenomes.RAST.CDS.1322 | -
Butyryl acyl carrier protein malonyl CoA C acyltransferasedecarboxylating oxoacyl and enoyl reducing | 2 H+ + NADH + But-2-enoyl-[acyl-carrier protein] → NAD+ + Butyryl-ACP (n-C4:0ACP) | cytosol | 1.3.1.9, 2.3.1.86 | Pseudomonas_E_iridis_S35_bc30__testmultiplegenomes.RAST.CDS.3094 | -
3R 3 Hydroxybutanoyl acyl carrier protein hydro lyase | 3 Hydroxyhexanoyl acp ⇌ H2O + Trans Hex 2 enoyl acp | cytosol | 2.3.1.85, 2.3.1.86, 4.2.1.58 | Pseudomonas_E_iridis_S35_bc30__testmultiplegenomes.RAST.CDS.4376 or Pseudomonas_E_iridis_S35_bc30__testmultiplegenomes.RAST.CDS.1322 | -
Hexanoyl acyl carrier protein malonyl CoA C acyltransferasedecarboxylating oxoacyl and enoyl reducing | H+ + NADH + Trans Hex 2 enoyl acp → NAD+ + Hexanoyl-ACP (n-C6:0ACP) | cytosol | 1.3.1.9, 2.3.1.86 | Pseudomonas_E_iridis_S35_bc30__testmultiplegenomes.RAST.CDS.3094 | -
3R 3 Hydroxybutanoyl acyl carrier protein hydro lyase | 3 Hydroxydodecanoyl acyl carrier protein ⇌ H2O + Trans Dodec 2 enoyl acyl carrier protein | cytosol | 2.3.1.85, 2.3.1.86, 4.2.1.58 | Pseudomonas_E_iridis_S35_bc30__testmultiplegenomes.RAST.CDS.4376 or Pseudomonas_E_iridis_S35_bc30__testmultiplegenomes.RAST.CDS.1322 | -
Dodecanoyl acyl carrier protein malonyl CoA C acyltransferasedecarboxylating oxoacyl and enoyl reducing | 2 H+ + NADH + Trans Dodec 2 enoyl acyl carrier protein → NAD+ + Dodecanoyl-ACP (n-C12:0ACP) | cytosol | 1.3.1.9, 2.3.1.86 | Pseudomonas_E_iridis_S35_bc30__testmultiplegenomes.RAST.CDS.3094 | -
3R 3 Hydroxypalmitoyl acyl carrier protein hydro lyase | 3R 3 Hydroxypalmitoyl acyl carrier protein ⇌ H2O + Trans-Hexadec-2-enoyl-[acyl-carrier protein] | cytosol | 2.3.1.85, 2.3.1.86, 4.2.1.61 | Pseudomonas_E_iridis_S35_bc30__testmultiplegenomes.RAST.CDS.4376 or Pseudomonas_E_iridis_S35_bc30__testmultiplegenomes.RAST.CDS.1322 | -
Hexadecanoyl acyl carrier protein malonyl CoA C acyltransferasedecarboxylating oxoacyl and enoyl reducing | H+ + NADH + Trans-Hexadec-2-enoyl-[acyl-carrier protein] → NAD+ + Palmitoyl-ACP (n-C16:0ACP) | cytosol | 1.3.1.9, 2.3.1.86 | Pseudomonas_E_iridis_S35_bc30__testmultiplegenomes.RAST.CDS.3094 | -
3R 3 Hydroxybutanoyl acyl carrier protein hydro lyase | 3R 3 Hydroxydecanoyl acyl carrier protein ⇌ H2O + H+ + Trans Dec 2 enoyl acyl carrier protein | cytosol | 2.3.1.85, 2.3.1.86, 4.2.1.58 | Pseudomonas_E_iridis_S35_bc30__testmultiplegenomes.RAST.CDS.1322 | -
Decanoyl acyl carrier protein malonyl CoA C acyltransferasedecarboxylating oxoacyl and enoyl reducing | 2 H+ + NADH + Trans Dec 2 enoyl acyl carrier protein → NAD+ + Decanoyl-ACP (n-C10:0ACP) | cytosol | 1.3.1.9, 2.3.1.86 | Pseudomonas_E_iridis_S35_bc30__testmultiplegenomes.RAST.CDS.3094 | -
decenoyl acyl carrier protein delta2 trans delta3 cis isomerase | Trans Dec 2 enoyl acyl carrier protein ⇌ cis-3-Decenoyl-[acyl-carrier protein] | cytosol | 5.3.3.14 | Pseudomonas_E_iridis_S35_bc30__testmultiplegenomes.RAST.CDS.1322 or Pseudomonas_E_iridis_S35_bc30__testmultiplegenomes.RAST.CDS.1322 | -
3R 3 Hydroxybutanoyl acyl carrier protein hydro lyase | 3 Hydroxyoctanoyl acyl carrier protein ⇌ H2O + Trans Oct 2 enoyl acp | cytosol | 2.3.1.85, 2.3.1.86, 4.2.1.58 | Pseudomonas_E_iridis_S35_bc30__testmultiplegenomes.RAST.CDS.4376 or Pseudomonas_E_iridis_S35_bc30__testmultiplegenomes.RAST.CDS.1322 | -
Octanoyl acyl carrier protein malonyl CoA C acyltransferasedecarboxylating oxoacyl and enoyl reducing | H+ + NADH + Trans Oct 2 enoyl acp → NAD+ + Octanoyl-ACP (n-C8:0ACP) | cytosol | 1.3.1.9, 2.3.1.86 | Pseudomonas_E_iridis_S35_bc30__testmultiplegenomes.RAST.CDS.3094 | -
3R 3 Hydroxypalmitoyl acyl carrier protein hydro lyase | (R)-3-Hydroxytetradecanoyl-[acyl-carrier protein] ⇌ H2O + Trans-Tetradec-2-enoyl-[acyl-carrier protein] | cytosol | 2.3.1.85, 2.3.1.86, 4.2.1.59 | Pseudomonas_E_iridis_S35_bc30__testmultiplegenomes.RAST.CDS.1322 | -
Tetradecanoyl acyl carrier protein malonyl CoA C acyltransferasedecarboxylating oxoacyl and enoyl reducing | 2 H+ + NADH + Trans-Tetradec-2-enoyl-[acyl-carrier protein] → NAD+ + Myristoyl-ACP (n-C14:0ACP) | cytosol | 1.3.1.9, 2.3.1.86 | Pseudomonas_E_iridis_S35_bc30__testmultiplegenomes.RAST.CDS.3094 | -

Subsystem: Fatty acid biosynthesis